A KEGG organism pathway
Organism: Gloeomargarita lithophora (Prokaryotes > Bacteria > Cyanobacteriota > Gloeomargarita) (part 2 of 6)
The steps and any description are KEGG's general ones. This genome's genes are matched to them by orthology.

Reaction sequence 10
(2) D-Glyceraldehyde 3-phosphate <=> 3-Phospho-D-glyceroyl phosphate. Reaction R01061 (gapA, gap2), as in step 3 of reaction sequence 2. Alternatively: Reaction R01063 (gap2), as in step 3 of reaction sequence 2.
(3) 3-Phospho-D-glyceroyl phosphate <=> 3-Phospho-D-glycerate. Reaction R01512 (pgk), as in step 2 of reaction sequence 2.
(4) 3-Phospho-D-glycerate <=> 2-Phospho-D-glycerate. 2-Phospho-D-glycerate <=> 3-Phospho-D-glycerate (R01518, EC 5.4.2.12). Catalysed by 2,3-bisphosphoglycerate-independent phosphoglycerate mutase: gpmI (GlitD10_1557).
(5) 2-Phospho-D-glycerate <=> Phosphoenolpyruvate. 2-Phospho-D-glycerate <=> Phosphoenolpyruvate + H2O (R00658, EC 4.2.1.11). Catalysed by enolase 1/2/3: eno (GlitD10_1878).
(6) Phosphoenolpyruvate <=> Pyruvate. ATP + Pyruvate <=> ADP + Phosphoenolpyruvate (R00200, EC 2.7.1.40). Catalysed by pyruvate kinase: pyk (GlitD10_0282).

Reaction sequence 11
(1) Chorismate <=> Anthranilate. Chorismate + Ammonia <=> Anthranilate + Pyruvate + H2O (R00985, EC 4.1.3.27). Catalysed by anthranilate synthase component I: trpE (GlitD10_0925); anthranilate synthase component II: trpG (GlitD10_2824). Alternatively: Chorismate + L-Glutamine <=> Anthranilate + Pyruvate + L-Glutamate (R00986, EC 4.1.3.27). Catalysed by anthranilate synthase component I: trpE; anthranilate synthase component II: trpG.
(2) Anthranilate <=> N-(5-Phospho-D-ribosyl)anthranilate. N-(5-Phospho-D-ribosyl)anthranilate + Diphosphate <=> Anthranilate + 5-Phospho-alpha-D-ribose 1-diphosphate (R01073, EC 2.4.2.18). Catalysed by anthranilate phosphoribosyltransferase: trpD (GlitD10_1243).
(3) N-(5-Phospho-D-ribosyl)anthranilate <=> 1-(2-Carboxyphenylamino)-1-deoxy-D-ribulose 5-phosphate (R03509, EC 5.3.1.24). Catalysed by phosphoribosylanthranilate isomerase: trpF (GlitD10_0878).
(4) 1-(2-Carboxyphenylamino)-1-deoxy-D-ribulose 5-phosphate <=> Indoleglycerol phosphate. 1-(2-Carboxyphenylamino)-1-deoxy-D-ribulose 5-phosphate <=> Indoleglycerol phosphate + CO2 + H2O (R03508, EC 4.1.1.48). Catalysed by indole-3-glycerol phosphate synthase: trpC (GlitD10_2230).
(5) Indoleglycerol phosphate <=> L-Tryptophan. L-Serine + Indoleglycerol phosphate <=> L-Tryptophan + D-Glyceraldehyde 3-phosphate + H2O (R02722, EC 4.2.1.20). Catalysed by tryptophan synthase alpha chain: trpA (GlitD10_1652); tryptophan synthase beta chain: trpB (GlitD10_2965).

Reaction sequence 12
(1) L-Aspartate <=> 4-Phospho-L-aspartate. Reaction R00480 (lysC), as in step 1 of reaction sequence 7.
(2) 4-Phospho-L-aspartate <=> L-Aspartate 4-semialdehyde. Reaction R02291 (asd), as in step 2 of reaction sequence 7.
(3) L-Aspartate 4-semialdehyde <=> L-Homoserine. L-Homoserine + NAD+ <=> L-Aspartate 4-semialdehyde + NADH + H+ (R01773, EC 1.1.1.3). Catalysed by homoserine dehydrogenase: GlitD10_1025. Alternatively: L-Homoserine + NADP+ <=> L-Aspartate 4-semialdehyde + NADPH + H+ (R01775, EC 1.1.1.3). Catalysed by homoserine dehydrogenase: GlitD10_1025.
(4) L-Homoserine <=> O-Phospho-L-homoserine. ATP + L-Homoserine <=> ADP + O-Phospho-L-homoserine (R01771, EC 2.7.1.39). Catalysed by homoserine kinase: thrB1 (GlitD10_2656).
(5) O-Phospho-L-homoserine <=> L-Threonine. O-Phospho-L-homoserine + H2O <=> L-Threonine + Orthophosphate (R01466, EC 4.2.3.1). Catalysed by threonine synthase: thrC-1 (GlitD10_1305), thrC-2 (GlitD10_2577).

Reaction sequence 13
(1) Ammonia <=> L-Glutamine. ATP + L-Glutamate + Ammonia <=> ADP + Orthophosphate + L-Glutamine (R00253, EC 6.3.1.2). Catalysed by glutamine synthetase: glnA (GlitD10_2240).
(2) L-Glutamine <=> Carbamoyl phosphate. 2 ATP + L-Glutamine + HCO3- + H2O <=> 2 ADP + Orthophosphate + L-Glutamate + Carbamoyl phosphate (R00575, EC 6.3.5.5). Catalysed by carbamoyl-phosphate synthase large subunit: GlitD10_2908; carbamoyl-phosphate synthase small subunit: GlitD10_0109.
(3) Carbamoyl phosphate <=> L-Citrulline. Carbamoyl phosphate + L-Ornithine <=> Orthophosphate + L-Citrulline (R01398, EC 2.1.3.3). Catalysed by ornithine carbamoyltransferase: argF (GlitD10_0887).
(4) L-Citrulline <=> N-(L-Arginino)succinate. ATP + L-Citrulline + L-Aspartate <=> AMP + Diphosphate + N-(L-Arginino)succinate (R01954, EC 6.3.4.5). Catalysed by argininosuccinate synthase: argG (GlitD10_0870).
(5) N-(L-Arginino)succinate <=> L-Arginine. N-(L-Arginino)succinate <=> Fumarate + L-Arginine (R01086, EC 4.3.2.1). Catalysed by argininosuccinate lyase: GlitD10_2495.
(6) L-Arginine <=> CO2 + Ammonia. L-Arginine + 2 H2O <=> L-Ornithine + CO2 + 2 Ammonia (R13308, EC 3.5.3.27). Catalysed by arginine dihydrolase / ornithine cyclodeaminase: GlitD10_0747.

Reaction sequence 14
(1) L-Glutamate <=> N-Acetyl-L-glutamate. Acetyl-CoA + L-Glutamate <=> CoA + N-Acetyl-L-glutamate (R00259, EC 2.3.1.1). Catalysed by glutamate N-acetyltransferase / amino-acid N-acetyltransferase: argJ (GlitD10_2327).
(2) N-Acetyl-L-glutamate <=> N-Acetyl-L-glutamate 5-phosphate. ATP + N-Acetyl-L-glutamate <=> ADP + N-Acetyl-L-glutamate 5-phosphate (R02649, EC 2.7.2.8). Catalysed by acetylglutamate kinase: argB (GlitD10_1183).
(3) N-Acetyl-L-glutamate 5-phosphate <=> N-Acetyl-L-glutamate 5-semialdehyde. N-Acetyl-L-glutamate 5-semialdehyde + Orthophosphate + NADP+ <=> N-Acetyl-L-glutamate 5-phosphate + NADPH + H+ (R03443, EC 1.2.1.38). Catalysed by N-acetyl-gamma-glutamyl-phosphate reductase: argC (GlitD10_1857).
(4) N-Acetyl-L-glutamate 5-semialdehyde <=> N-Acetylornithine. N-Acetylornithine + 2-Oxoglutarate <=> N-Acetyl-L-glutamate 5-semialdehyde + L-Glutamate (R02283, EC 2.6.1.11). Catalysed by acetylornithine/N-succinyldiaminopimelate aminotransferase: argD (GlitD10_2584).
(5) N-Acetylornithine <=> L-Ornithine. N-Acetylornithine + L-Glutamate <=> L-Ornithine + N-Acetyl-L-glutamate (R02282, EC 2.3.1.35). Catalysed by glutamate N-acetyltransferase / amino-acid N-acetyltransferase: argJ.

Reaction sequence 15
(1) IMP <=> Xanthosine 5'-phosphate. IMP + NAD+ + H2O <=> Xanthosine 5'-phosphate + NADH + H+ (R01130, EC 1.1.1.205). Catalysed by IMP dehydrogenase: guaB-2 (GlitD10_0146).
(2) Xanthosine 5'-phosphate <=> GMP. ATP + Xanthosine 5'-phosphate + Ammonia <=> AMP + Diphosphate + GMP (R01230, EC 6.3.5.2). Catalysed by GMP synthase (glutamine-hydrolysing): guaA (GlitD10_2407). Alternatively: ATP + Xanthosine 5'-phosphate + L-Glutamine + H2O <=> AMP + Diphosphate + GMP + L-Glutamate (R01231, EC 6.3.5.2). Catalysed by GMP synthase (glutamine-hydrolysing): guaA.
(3) GMP <=> GDP. ATP + GMP <=> ADP + GDP (R00332, EC 2.7.4.8). Catalysed by guanylate kinase: gmk (GlitD10_1576).
(4) GDP <=> GTP. ATP + GDP <=> ADP + GTP (R00330, EC 2.7.4.6). Catalysed by nucleoside-diphosphate kinase: ndk (GlitD10_2575).

Reaction sequence 16
(1) UMP <=> UDP. ATP + UMP <=> ADP + UDP (R00158, EC 2.7.4.22). Catalysed by uridylate kinase: pyrH (GlitD10_1326).
(2) UDP <=> UTP. ATP + UDP <=> ADP + UTP (R00156, EC 2.7.4.6). Catalysed by nucleoside-diphosphate kinase: ndk.
(3) UTP <=> CTP. ATP + UTP + Ammonia <=> ADP + Orthophosphate + CTP (R00571, EC 6.3.4.2). Catalysed by CTP synthase: pyrG (GlitD10_0188). Alternatively: ATP + UTP + L-Glutamine + H2O <=> ADP + Orthophosphate + CTP + L-Glutamate (R00573, EC 6.3.4.2). Catalysed by CTP synthase: pyrG.
(4) CTP <=> CDP. ATP + CDP <=> ADP + CTP (R00570, EC 2.7.4.6). Catalysed by nucleoside-diphosphate kinase: ndk.

Reaction sequence 17
(1) L-Aspartate <=> Iminoaspartate. L-Aspartate + Oxygen <=> Iminoaspartate + Hydrogen peroxide (R00481, EC 1.4.3.16). Catalysed by L-aspartate oxidase: nadB (GlitD10_0655).
(2) Iminoaspartate <=> Quinolinate. Quinolinate + 2 H2O + Orthophosphate <=> Iminoaspartate + Glycerone phosphate (R04292, EC 2.5.1.72). Catalysed by quinolinate synthase: nadA (GlitD10_1633).
(3) Quinolinate <=> Nicotinate D-ribonucleotide. Nicotinate D-ribonucleotide + Diphosphate + CO2 <=> Quinolinate + 5-Phospho-alpha-D-ribose 1-diphosphate (R03348, EC 2.4.2.19). Catalysed by nicotinate-nucleotide pyrophosphorylase (carboxylating): GlitD10_2091.
(4) Nicotinate D-ribonucleotide <=> Deamino-NAD+. ATP + Nicotinate D-ribonucleotide <=> Diphosphate + Deamino-NAD+ (R03005, EC 2.7.7.18). Catalysed by nicotinate-nucleotide adenylyltransferase: nadD (GlitD10_2611).
(5) Deamino-NAD+ <=> NAD+. ATP + Deamino-NAD+ + L-Glutamine + H2O <=> AMP + Diphosphate + NAD+ + L-Glutamate (R00257, EC 6.3.5.1). Catalysed by NAD+ synthase (glutamine-hydrolysing): nadE (GlitD10_2609).

Reaction sequence 18
(1) Pantothenate <=> D-4'-Phosphopantothenate. ATP + Pantothenate <=> ADP + D-4'-Phosphopantothenate (R03018, EC 2.7.1.33). Catalysed by type III pantothenate kinase: coaX (GlitD10_0060).
(2) D-4'-Phosphopantothenate <=> (R)-4'-Phosphopantothenoyl-L-cysteine. CTP + D-4'-Phosphopantothenate + L-Cysteine <=> CMP + Diphosphate + (R)-4'-Phosphopantothenoyl-L-cysteine (R04231, EC 6.3.2.5). Catalysed by phosphopantothenoylcysteine decarboxylase / phosphopantothenate---cysteine ligase: dfp (GlitD10_2107).
(3) (R)-4'-Phosphopantothenoyl-L-cysteine <=> Pantetheine 4'-phosphate. (R)-4'-Phosphopantothenoyl-L-cysteine <=> Pantetheine 4'-phosphate + CO2 (R03269, EC 4.1.1.36). Catalysed by phosphopantothenoylcysteine decarboxylase / phosphopantothenate---cysteine ligase: dfp.
(4) Pantetheine 4'-phosphate <=> Dephospho-CoA. ATP + Pantetheine 4'-phosphate <=> Diphosphate + Dephospho-CoA (R03035, EC 2.7.7.3). Catalysed by pantetheine-phosphate adenylyltransferase: kdtB (GlitD10_1511).
(5) Dephospho-CoA <=> CoA. ATP + Dephospho-CoA <=> ADP + CoA (R00130, EC 2.7.1.24). Catalysed by dephospho-CoA kinase: coaE (GlitD10_2402).

Reaction sequence 19
(1) Pimeloyl-[acyl-carrier protein] <=> 8-Amino-7-oxononanoate. Pimeloyl-[acyl-carrier protein] + L-Alanine <=> 8-Amino-7-oxononanoate + Acyl-carrier protein + CO2 (R10124, EC 2.3.1.47). Catalysed by 8-amino-7-oxononanoate synthase: bioF (GlitD10_0403).
(2) New starting compound: Pimeloyl-CoA <=> 8-Amino-7-oxononanoate. Pimeloyl-CoA + L-Alanine <=> 8-Amino-7-oxononanoate + CoA + CO2 (R03210, EC 2.3.1.47). Catalysed by 8-amino-7-oxononanoate synthase: bioF.
(3) 8-Amino-7-oxononanoate <=> 8-Amino-7-(carboxyamino)nonanoate. 8-Amino-7-oxononanoate + Protein lysine + CO2 <=> 8-Amino-7-(carboxyamino)nonanoate + [Protein]-(S)-2-amino-6-oxohexanoate (R12935, EC 2.6.1.121). Catalysed by 8-amino-7-oxononanoate carboxylating dehydrogenase: GlitD10_1763.
(4) 8-Amino-7-(carboxyamino)nonanoate <=> Dethiobiotin. 8-Amino-7-(carboxyamino)nonanoate + ATP <=> Dethiobiotin + ADP + Orthophosphate (R12934, EC 6.3.3.3). Catalysed by dethiobiotin synthetase: bioD (GlitD10_0015).
(5) Dethiobiotin <=> Biotin. Dethiobiotin + Sulfur donor + 2 S-Adenosyl-L-methionine + 2 e- + 2 H+ <=> Biotin + 2 L-Methionine + 2 5'-Deoxyadenosine (R01078, EC 2.8.1.6). Catalysed by biotin synthase: bioB-1 (GlitD10_1478), bioB-2 (GlitD10_2930).

Reaction sequence 20
(1) IMP <=> N6-(1,2-Dicarboxyethyl)-AMP. GTP + IMP + L-Aspartate <=> GDP + Orthophosphate + N6-(1,2-Dicarboxyethyl)-AMP (R01135, EC 6.3.4.4). Catalysed by adenylosuccinate synthase: purA (GlitD10_2651).
(2) N6-(1,2-Dicarboxyethyl)-AMP <=> AMP. N6-(1,2-Dicarboxyethyl)-AMP <=> Fumarate + AMP (R01083, EC 4.3.2.2). Catalysed by adenylosuccinate lyase: purB.
(3) AMP <=> ADP. ATP + AMP <=> 2 ADP (R00127, EC 2.7.4.3). Catalysed by adenylate kinase: adk (GlitD10_2087).
(4) ADP <=> ATP. ATP + NDP <=> ADP + Nucleoside triphosphate (R00331, EC 2.7.4.6). Catalysed by nucleoside-diphosphate kinase: ndk.

Reaction sequence 21
(1) Glycine + Lipoylprotein <=> [Protein]-S8-aminomethyldihydrolipoyllysine + CO2 (R03425, EC 1.4.4.2). Catalysed by glycine cleavage system P protein (glycine dehydrogenase): gcvP (GlitD10_1865).
(2) [Protein]-S8-aminomethyldihydrolipoyllysine + Tetrahydrofolate <=> Dihydrolipoylprotein + 5,10-Methylenetetrahydrofolate + Ammonia (R04125, EC 2.1.2.10). Catalysed by glycine cleavage system T protein (aminomethyltransferase): GlitD10_2796.
(3) Dihydrolipoylprotein <=> Lipoylprotein. Dihydrolipoylprotein + NAD+ <=> Lipoylprotein + NADH + H+ (R03815, EC 1.8.1.4). Catalysed by dihydrolipoyl dehydrogenase: lpd (GlitD10_2229).
(4) From the substrate of step 2: Glycine + Tetrahydrofolate <=> Ammonia + 5,10-Methylenetetrahydrofolate. Glycine + Tetrahydrofolate + NAD+ <=> 5,10-Methylenetetrahydrofolate + Ammonia + CO2 + NADH + H+ (R01221, EC 1.4.1.27). Catalysed by glycine cleavage system P protein (glycine dehydrogenase): gcvP; dihydrolipoyl dehydrogenase: lpd; glycine cleavage system T protein (aminomethyltransferase): GlitD10_2796; glycine cleavage system H protein: GlitD10_2797.

Reaction sequence 22
(1) 3-Methyl-2-oxobutanoic acid + Acetyl-CoA <=> alpha-Isopropylmalate. alpha-Isopropylmalate + CoA <=> Acetyl-CoA + 3-Methyl-2-oxobutanoic acid + H2O (R01213, EC 2.3.3.13). Catalysed by 2-isopropylmalate synthase: leuA-1 (GlitD10_0271), leuA-2 (GlitD10_1943).
(2) alpha-Isopropylmalate => (2R,3S)-3-Isopropylmalate. alpha-Isopropylmalate <=> 2-Isopropylmaleate + H2O (R03968, EC 4.2.1.33). Catalysed by 3-isopropylmalate/(R)-2-methylmalate dehydratase large subunit: leuC (GlitD10_0731); 3-isopropylmalate/(R)-2-methylmalate dehydratase small subunit: leuD (GlitD10_1615). Then: (2R,3S)-3-Isopropylmalate <=> 2-Isopropylmaleate + H2O (R04001, EC 4.2.1.33). Catalysed by 3-isopropylmalate/(R)-2-methylmalate dehydratase large subunit: leuC; 3-isopropylmalate/(R)-2-methylmalate dehydratase small subunit: leuD.
(3) (2R,3S)-3-Isopropylmalate <=> 4-Methyl-2-oxopentanoate. (2R,3S)-3-Isopropylmalate + NAD+ <=> (2S)-2-Isopropyl-3-oxosuccinate + NADH + H+ (R04426, EC 1.1.1.85). Catalysed by 3-isopropylmalate dehydrogenase: leuB (GlitD10_2226). Then: 4-Methyl-2-oxopentanoate + CO2 <=> (2S)-2-Isopropyl-3-oxosuccinate (R01652). Non-enzymatic.

Reaction sequence 23
(1) Octanoyl-[acp] <=> [Lipoyl-carrier protein E2]-N6-octanoyl-L-lysine. Octanoyl-[acp] + Lipoyl-carrier protein E2 <=> [Lipoyl-carrier protein E2]-N6-octanoyl-L-lysine + Acyl-carrier protein (R12427, EC 2.3.1.181). Catalysed by lipoyl(octanoyl) transferase: lipB (GlitD10_1560).
(2) [Lipoyl-carrier protein E2]-N6-octanoyl-L-lysine <=> Enzyme N6-(dihydrolipoyl)lysine. [Lipoyl-carrier protein E2]-N6-octanoyl-L-lysine + [Fe-S] cluster scaffold protein carrying a [4Fe-4S]2+ cluster + 2 S-Adenosyl-L-methionine + 2 Reduced [2Fe-2S] ferredoxin + 8 H+ <=> Enzyme N6-(dihydrolipoyl)lysine + [Fe-S] cluster scaffold protein + 2 Hydrogen sulfide + 4 Fe2+ + 2 L-Methionine + 2 5'-Deoxyadenosine + 2 Oxidized [2Fe-2S] ferredoxin (R12423, EC 2.8.1.8). Catalysed by lipoyl synthase: lipA (GlitD10_2593).
(3) From the substrate of step 1: Octanoyl-[acp] <=> [Glycine cleavage system H]-N6-octanoyl-L-lysine. Octanoyl-[acp] + Glycine cleavage system H <=> [Glycine cleavage system H]-N6-octanoyl-L-lysine + Acyl-carrier protein (R12428, EC 2.3.1.181). Catalysed by lipoyl(octanoyl) transferase: lipB.
(4) [Glycine cleavage system H]-N6-octanoyl-L-lysine <=> Dihydrolipoylprotein. [Glycine cleavage system H]-N6-octanoyl-L-lysine + [Fe-S] cluster scaffold protein carrying a [4Fe-4S]2+ cluster + 2 S-Adenosyl-L-methionine + 2 Reduced [2Fe-2S] ferredoxin + 8 H+ <=> Dihydrolipoylprotein + [Fe-S] cluster scaffold protein + 2 Hydrogen sulfide + 4 Fe2+ + 2 L-Methionine + 2 5'-Deoxyadenosine + 2 Oxidized [2Fe-2S] ferredoxin (R12424, EC 2.8.1.8). Catalysed by lipoyl synthase: lipA.

Reaction sequence 24
(1) Lycopene <=> gamma-Carotene (R05341, EC 5.5.1.19). Catalysed by lycopene cyclase CruA: GlitD10_1125; lycopene cyclase CruP: cruP (GlitD10_0253).
(2) gamma-Carotene <=> beta-Carotene (R03824, EC 5.5.1.19). Catalysed by lycopene cyclase CruA: GlitD10_1125; lycopene cyclase CruP: cruP.
(3) beta-Carotene => beta-Cryptoxanthin. beta-Carotene + 2 Reduced ferredoxin + H+ + Oxygen <=> beta-Cryptoxanthin + 2 Oxidized ferredoxin + H2O (R07558, EC 1.14.13.-). Catalysed by beta-carotene hydroxylase: crtR (GlitD10_1244).
(4) beta-Cryptoxanthin => Zeaxanthin. beta-Cryptoxanthin + 2 Reduced ferredoxin + H+ + Oxygen <=> Zeaxanthin + 2 Oxidized ferredoxin + H2O (R07559, EC 1.14.13.-). Catalysed by beta-carotene hydroxylase: crtR.

Reaction sequence 25
(1) L-Glutamate <=> L-Glutamyl 5-phosphate. ATP + L-Glutamate <=> ADP + L-Glutamyl 5-phosphate (R00239, EC 2.7.2.11). Catalysed by glutamate 5-kinase: proB (GlitD10_1319).
(2) L-Glutamyl 5-phosphate <=> L-Glutamate 5-semialdehyde. L-Glutamate 5-semialdehyde + Orthophosphate + NADP+ <=> L-Glutamyl 5-phosphate + NADPH + H+ (R03313, EC 1.2.1.41). Catalysed by glutamate-5-semialdehyde dehydrogenase: proA (GlitD10_2391).
(3) L-Glutamate 5-semialdehyde <=> (S)-1-Pyrroline-5-carboxylate. L-Glutamate 5-semialdehyde <=> (S)-1-Pyrroline-5-carboxylate + H2O (R03314). Non-enzymatic.
(4) (S)-1-Pyrroline-5-carboxylate <=> L-Proline. L-Proline + NADP+ <=> (S)-1-Pyrroline-5-carboxylate + NADPH + H+ (R01251, EC 1.5.1.2). Catalysed by pyrroline-5-carboxylate reductase: proC (GlitD10_1080).

Reaction sequence 26 (genes listed for only part of it)
(1) alpha-D-Glucose <=> alpha-D-Glucose 6-phosphate. ATP + alpha-D-Glucose <=> ADP + alpha-D-Glucose 6-phosphate (R01786, EC 2.7.1.2). Catalysed by glucokinase: glk (GlitD10_0987); glucokinase: GlitD10_0668. Alternatively: Polyphosphate + alpha-D-Glucose <=> Polyphosphate + alpha-D-Glucose 6-phosphate (R02189, EC 2.7.1.63). Catalysed by polyphosphate glucokinase: ppgK (GlitD10_1440).
(2) alpha-D-Glucose 6-phosphate <=> D-Glucose 1-phosphate. D-Glucose 1-phosphate <=> alpha-D-Glucose 6-phosphate (R00959, EC 5.4.2.2). Catalysed by phosphoglucomutase: pgm (GlitD10_2475).
(3) D-Glucose 1-phosphate <=> UDP-glucose. Reaction R00289. No gene is listed for this step.

Reaction sequence 27 (genes listed for only part of it)
(1) D-Glucose 1-phosphate <=> UDP-glucose. Reaction R00289. No gene is listed for this step.
(2) UDP-glucose <=> Amylose. Reaction R00292. No gene is listed for this step.
(3) From the substrate of step 1: D-Glucose 1-phosphate <=> ADP-glucose. ATP + D-Glucose 1-phosphate <=> Diphosphate + ADP-glucose (R00948, EC 2.7.7.27). Catalysed by glucose-1-phosphate adenylyltransferase: glgC (GlitD10_2958).
(4) ADP-glucose <=> Amylose. ADP-glucose + Amylose <=> ADP + Amylose (R02421, EC 2.4.1.21). Catalysed by starch synthase: glgA (GlitD10_0993).
(5) Amylose <=> Starch (R02110, EC 2.4.1.18). Catalysed by 1,4-alpha-glucan branching enzyme: glgB (GlitD10_0663); 1,4-alpha-glucan branching enzyme: GlitD10_2790.

Reaction sequence 28
(1) D-Fructose 6-phosphate <=> D-Mannose 6-phosphate. D-Mannose 6-phosphate <=> D-Fructose 6-phosphate (R00772, EC 5.3.1.8). Catalysed by mannose-6-phosphate isomerase: manA (GlitD10_1957).
(2) D-Mannose 6-phosphate <=> D-Mannose 1-phosphate (R01818, EC 5.4.2.8). Catalysed by phosphomannomutase: manB (GlitD10_0949); mannose-1-phosphate guanylyltransferase / phosphomannomutase: GlitD10_2148.
(3) D-Mannose 1-phosphate <=> GDP-mannose. GTP + D-Mannose 1-phosphate <=> Diphosphate + GDP-mannose (R00885, EC 2.7.7.13). Catalysed by mannose-1-phosphate guanylyltransferase: GlitD10_0659; mannose-1-phosphate guanylyltransferase: cpsB (GlitD10_1197); mannose-1-phosphate guanylyltransferase / phosphomannomutase: GlitD10_2148.

Reaction sequence 29
(1) L-Serine <=> O-Acetyl-L-serine. L-Serine + Acetyl-CoA <=> O-Acetyl-L-serine + CoA (R00586, EC 2.3.1.30). Catalysed by serine O-acetyltransferase: cysE (GlitD10_0221).
(2) O-Acetyl-L-serine + Hydrogen sulfide <=> L-Cysteine. O-Acetyl-L-serine + Hydrogen sulfide <=> L-Cysteine + Acetate (R00897, EC 2.5.1.47). Catalysed by cysteine synthase: cysK-1 (GlitD10_1860), cysK-2 (GlitD10_2911).

Reaction sequence 30
(1) Nitrate <=> Nitrite. Nitrite + H2O + 2 Oxidized ferredoxin <=> Nitrate + 2 Reduced ferredoxin (R00791, EC 1.7.7.2). Catalysed by ferredoxin-nitrate reductase: narB (GlitD10_1749).
(2) Nitrite <=> Ammonia. Ammonia + 2 H2O + 6 Oxidized ferredoxin <=> Nitrite + 6 Reduced ferredoxin + 6 H+ (R00790, EC 1.7.7.1). Catalysed by ferredoxin-nitrite reductase: nirA (GlitD10_1750).

Reaction sequence 31
(1) L-Proline <=> (S)-1-Pyrroline-5-carboxylate. L-Proline + Quinone <=> (S)-1-Pyrroline-5-carboxylate + Hydroquinone (R01253, EC 1.5.5.2). Catalysed by RHH-type transcriptional regulator, proline utilization regulon repressor / proline dehydrogenase / delta 1-pyrroline-5-carboxylate dehydrogenase: putA (GlitD10_0549).
(2) (S)-1-Pyrroline-5-carboxylate <=> L-Glutamate 5-semialdehyde. L-Glutamate 5-semialdehyde <=> (S)-1-Pyrroline-5-carboxylate + H2O (R03314). Non-enzymatic.
(3) L-Glutamate 5-semialdehyde <=> L-Glutamate. L-Glutamate 5-semialdehyde + NADP+ + H2O <=> L-Glutamate + NADPH + H+ (R13148, EC 1.2.1.88). Catalysed by RHH-type transcriptional regulator, proline utilization regulon repressor / proline dehydrogenase / delta 1-pyrroline-5-carboxylate dehydrogenase: putA.

Reaction sequence 32
(1) GDP-mannose <=> GDP-4-dehydro-6-deoxy-D-mannose. GDP-mannose <=> GDP-4-dehydro-6-deoxy-D-mannose + H2O (R00888, EC 4.2.1.47). Catalysed by GDPmannose 4,6-dehydratase: gmd (GlitD10_1739).
(2) GDP-4-dehydro-6-deoxy-D-mannose <=> GDP-L-fucose. GDP-L-fucose + NADP+ <=> GDP-4-dehydro-6-deoxy-D-mannose + NADPH + H+ (R05692, EC 1.1.1.271). Catalysed by GDP-L-fucose synthase: fcl (GlitD10_0981).

Reaction sequence 33
(1) UDP-glucose <=> UDP-glucuronate. UDP-glucose + H2O + 2 NAD+ <=> UDP-glucuronate + 2 NADH + 2 H+ (R00286, EC 1.1.1.22). Catalysed by UDPglucose 6-dehydrogenase: ugd (GlitD10_0389).
(2) UDP-glucuronate <=> UDP-D-galacturonate (R01385, EC 5.1.3.6). Catalysed by UDP-glucuronate 4-epimerase: GlitD10_0162.

Reaction sequence 34 (genes listed for only part of it)
(1) Uroporphyrinogen III <=> Precorrin 2. 2 S-Adenosyl-L-methionine + Uroporphyrinogen III <=> 2 S-Adenosyl-L-homocysteine + Precorrin 2 (R03194, EC 2.1.1.107). Catalysed by uroporphyrin-III C-methyltransferase: cobA (GlitD10_0405); uroporphyrinogen III methyltransferase / synthase: cobA-hemD.
(2) Precorrin 2 <=> Sirohydrochlorin. Reaction R03947. No gene is listed for this step.
(3) Sirohydrochlorin <=> Cobalt-sirohydrochlorin. Sirohydrochlorin + Cobalt ion <=> Cobalt-sirohydrochlorin + 2 H+ (R05807, EC 4.99.1.3). Catalysed by sirohydrochlorin cobaltochelatase: cbiX (GlitD10_2514).
(4) Cobalt-sirohydrochlorin <=> Cobalt-factor III. Cobalt-sirohydrochlorin + S-Adenosyl-L-methionine <=> Cobalt-factor III + S-Adenosyl-L-homocysteine (R05808, EC 2.1.1.151). Catalysed by precorrin-2/cobalt-factor-2 C20-methyltransferase: cobI-cbiL (GlitD10_2259).
(5) Cobalt-factor III <=> Cobalt-precorrin 4. S-Adenosyl-L-methionine + Cobalt-factor III + Reduced acceptor <=> S-Adenosyl-L-homocysteine + Cobalt-precorrin 4 + Acceptor (R11580, EC 2.1.1.272). Catalysed by cobalt-precorrin 5A hydrolase / cobalt-factor III methyltransferase / precorrin-3B C17-methyltransferase: cbiGH-cobJ (GlitD10_2988).
(6) Cobalt-precorrin 4 <=> Cobalt-precorrin 5A. Cobalt-precorrin 4 + S-Adenosyl-L-methionine <=> Cobalt-precorrin 5A + S-Adenosyl-L-homocysteine (R05810, EC 2.1.1.271). Catalysed by precorrin-4/cobalt-precorrin-4 C11-methyltransferase: cbiF (GlitD10_1438).
(7) Cobalt-precorrin 5A <=> Cobalt-precorrin 5B. Cobalt-precorrin 5A + H2O <=> Cobalt-precorrin 5B + Acetaldehyde (R07772, EC 3.7.1.12). Catalysed by cobalt-precorrin 5A hydrolase / cobalt-factor III methyltransferase / precorrin-3B C17-methyltransferase: cbiGH-cobJ.
(8) Cobalt-precorrin 5B <=> Cobalt-precorrin 6. Cobalt-precorrin 5B + S-Adenosyl-L-methionine <=> Cobalt-precorrin 6 + S-Adenosyl-L-homocysteine (R07773, EC 2.1.1.195). Catalysed by cobalt-precorrin-5B (C1)-methyltransferase: cbiD (GlitD10_0402).
(9) Cobalt-precorrin 6 <=> Cobalt-dihydro-precorrin 6. Cobalt-precorrin 6 + NADH + H+ <=> Cobalt-dihydro-precorrin 6 + NAD+ (R05812, EC 1.3.1.106). Catalysed by precorrin-6A/cobalt-precorrin-6A reductase: cbiJ (GlitD10_2820).
(10) Cobalt-dihydro-precorrin 6 <=> Cobalt-precorrin 7. Cobalt-dihydro-precorrin 6 + S-Adenosyl-L-methionine <=> Cobalt-precorrin 7 + S-Adenosyl-L-homocysteine + CO2 (R07774, EC 2.1.1.196). Catalysed by precorrin-6B C5,15-methyltransferase / cobalt-precorrin-6B C5,C15-methyltransferase: cobL-2 (GlitD10_2935); cobalt-precorrin-6B (C15)-methyltransferase: cobL-1 (GlitD10_0064).
(11) Cobalt-precorrin 7 <=> Cobalt-precorrin 8. Cobalt-precorrin 7 + S-Adenosyl-L-methionine <=> Cobalt-precorrin 8 + S-Adenosyl-L-homocysteine (R07775, EC 2.1.1.289). Catalysed by precorrin-6B C5,15-methyltransferase / cobalt-precorrin-6B C5,C15-methyltransferase: cobL-2.
(12) Cobalt-precorrin 8 <=> Cobyrinate (R05814, EC 5.4.99.60). Catalysed by precorrin-8X/cobalt-precorrin-8 methylmutase: cbiC (GlitD10_2026).
(13) Cobyrinate <=> Cob(II)yrinate a,c diamide. Cobyrinate + 2 L-Glutamine + 2 ATP + 2 H2O <=> Cob(II)yrinate a,c diamide + 2 L-Glutamate + 2 ADP + 2 Orthophosphate (R05815, EC 6.3.5.11). Catalysed by cobyrinic acid a,c-diamide synthase: cobB-cbiA (GlitD10_2103).

Reaction sequence 35 (genes listed for only part of it)
(1) Acetyl-CoA + Oxaloacetate <=> Citrate. Reaction R00351 (gltA), as in step 1 of reaction sequence 9.
(2) Citrate <=> Isocitrate. Reaction R01325 (acnB), as in step 2 of reaction sequence 9. Then: Reaction R01900 (acnB), as in step 2 of reaction sequence 9. Alternatively: Reaction R01324 (acnB), as in step 2 of reaction sequence 9.
(3) Isocitrate <=> 2-Oxoglutarate. Reaction R01899 (GlitD10_1932), as in step 3 of reaction sequence 9. Then: Reaction R00268 (GlitD10_1932), as in step 3 of reaction sequence 9. Alternatively: Reaction R00267 (GlitD10_1932), as in step 3 of reaction sequence 9.
(4) 2-Oxoglutarate + Enzyme N6-(lipoyl)lysine => [Dihydrolipoyllysine-residue succinyltransferase] S-succinyldihydrolipoyllysine. Reaction R00621 then R03316 or R01700. No gene is listed for this step.
(5) [Dihydrolipoyllysine-residue succinyltransferase] S-succinyldihydrolipoyllysine => Succinyl-CoA + Enzyme N6-(dihydrolipoyl)lysine. Reaction R02570. No gene is listed for this step.
(6) Enzyme N6-(dihydrolipoyl)lysine <=> Enzyme N6-(lipoyl)lysine. Enzyme N6-(dihydrolipoyl)lysine + NAD+ <=> Enzyme N6-(lipoyl)lysine + NADH + H+ (R07618, EC 1.8.1.4). Catalysed by dihydrolipoyl dehydrogenase: lpd.
(7) Succinyl-CoA <=> Succinate. Reaction R00405 or R00432 or R00727 or R10343. No gene is listed for this step.
(8) Succinate <=> Fumarate. Quinone + Succinate <=> Hydroquinone + Fumarate (R02164, EC 1.3.5.1). Catalysed by succinate dehydrogenase flavoprotein subunit: sdhA (GlitD10_2227); succinate dehydrogenase iron-sulfur subunit: sdhB (GlitD10_2664); succinate dehydrogenase cytochrome b subunit: GlitD10_2228.
(9) Fumarate <=> (S)-Malate. (S)-Malate <=> Fumarate + H2O (R01082, EC 4.2.1.2). Catalysed by fumarate hydratase, class II: fumC (GlitD10_2316).
(10) (S)-Malate <=> Oxaloacetate. Reaction R00342 or R00361. No gene is listed for this step.

Reaction sequence 36 (genes listed for only part of it)
(1) Pyruvate <=> (S)-2-Acetolactate. (S)-2-Acetolactate + CO2 <=> 2 Pyruvate (R00226, EC 2.2.1.6). Catalysed by acetolactate synthase I/II/III large subunit: ilvG-2 (GlitD10_1089), ilvG-3 (GlitD10_1608); acetolactate synthase I/III small subunit: ilvN (GlitD10_2315).
(2) (S)-2-Acetolactate <=> 3-Hydroxy-3-methyl-2-oxobutanoic acid (R05071, EC 1.1.1.86). Catalysed by ketol-acid reductoisomerase: ilvC (GlitD10_0438).
(3) 3-Hydroxy-3-methyl-2-oxobutanoic acid => (R)-2,3-Dihydroxy-3-methylbutanoate. (R)-2,3-Dihydroxy-3-methylbutanoate + NADP+ <=> 3-Hydroxy-3-methyl-2-oxobutanoic acid + NADPH + H+ (R04440, EC 1.1.1.86). Catalysed by ketol-acid reductoisomerase: ilvC.
* Alternative to steps 2-3: (S)-2-Acetolactate => (R)-2,3-Dihydroxy-3-methylbutanoate. (R)-2,3-Dihydroxy-3-methylbutanoate + NADP+ <=> (S)-2-Acetolactate + NADPH + H+ (R04439, EC 1.1.1.86). Catalysed by ketol-acid reductoisomerase: ilvC.
(4) (R)-2,3-Dihydroxy-3-methylbutanoate <=> 3-Methyl-2-oxobutanoic acid. (R)-2,3-Dihydroxy-3-methylbutanoate <=> 3-Methyl-2-oxobutanoic acid + H2O (R04441, EC 4.2.1.9). Catalysed by dihydroxy-acid dehydratase: ilvD (GlitD10_2934).
(5) 3-Methyl-2-oxobutanoic acid <=> L-Valine. Reaction R01214. No gene is listed for this step.
(6) New starting compound: 2-Oxobutanoate <=> (S)-2-Aceto-2-hydroxybutanoate. Pyruvate + 2-Oxobutanoate <=> (S)-2-Aceto-2-hydroxybutanoate + CO2 (R08648, EC 2.2.1.6). Catalysed by acetolactate synthase I/II/III large subunit: ilvG-2, ilvG-3; acetolactate synthase I/III small subunit: ilvN.

The pathway described above: Metabolic pathways - Gloeomargarita lithophora
KEGG pathway glt01100
